Organism: Saccharomyces cerevisiae S288C
Source: YMDB

## Proteins
Probable 1-acyl-sn-glycerol-3-phosphate acyltransferase (SLC1, YDL052C, P33333); Glycerol-3-phosphate O-acyltransferase 1 (GPT1, YBL011W, P32784); Glycerol-3-phosphate O-acyltransferase 2 (GPT2, YKR067W, P36148); Lysophospholipid acyltransferase (ALE1, YOR175C, Q08548); CDP-diacylglycerol--glycerol-3-phosphate 3-phosphatidyltransferase (PGS1, YCL004W, P25578); Phosphatidate cytidylyltransferase (CDS1, YBR029C, P38221); Cardiolipin synthase (CRD1, YDL142C, Q07560); Lipase 5 (TGL5, YOR081C, Q12043); Lipase 4 (TGL4, YKR089C, P36165); Phosphatidylglycerophosphatase GEP4, mitochondrial (GEP4, YHR100C, P38812); Taz1p (N1NWI7); Cld1p (N1P9W4); Mitochondrial distribution and morphology protein 35 (MDM35, YKL053C-A, O60200); Mitochondrial distribution and morphology protein 10 (MDM10, YAL010C, P18409); Maintenance of mitochondrial morphology protein 1 (MMM1, YLL006W, P41800); Mitochondrial distribution and morphology protein 34 (MDM34, YGL219C, P53083); Phosphatidate cytidylyltransferase, mitochondrial (TAM41, YGR046W, P53230); Protein UPS1, mitochondrial (UPS1, YLR193C, Q05776); Lysophosphatidic acid:oleoyl-CoA acyltransferase 1 (LOA1, YPR139C, Q06508); Mitochondrial distribution and morphology protein 12 (MDM12, YOL009C, Q92328)

## Metabolites
Coenzyme A; Glycerol 3-phosphate; Pyrophosphate; LPA(16:0/0:0); Cytidine triphosphate; Palmityl-CoA; Dihydroxyacetone phosphate; Cytidine monophosphate; NADPH; NADP; hexadec-2-enoyl-CoA; palmitoyl-CoA; hydron; water; phosphate; PA(16:0/16:1(9Z)); CL(12:0/14:1(11Z)/18:1(11Z)/20:0); 1-MLCL(0:0/16:0/16:0/16:0); 2-MLCL(16:0/16:0/16:0/0:0); CDP-DG(12:0/14:1(11Z)); CDP-DG(18:1(11Z)/20:0); PA(12:0/14:1(11Z)); PGP(16:0/16:0); PG(16:0/16:0); Glycerone phosphate

## Reactions of these enzymes among the pathway's metabolites
1. PA(12:0/14:1(11Z)) + Hydrogen Ion + Cytidine triphosphate => Pyrophosphate + CDP-DG(12:0/14:1(11Z)); enzyme: Phosphatidate cytidylyltransferase (CDS1), Phosphatidate cytidylyltransferase, mitochondrial (TAM41)
2. CDP-DG(12:0/14:1(11Z)) + Glycerol 3-phosphate => PGP(16:0/16:0) + Hydrogen Ion + Cytidine monophosphate; enzyme: CDP-diacylglycerol--glycerol-3-phosphate 3-phosphatidyltransferase (PGS1)
3. PGP(16:0/16:0) + water => phosphate + PG(16:0/16:0); enzyme: Phosphatidylglycerophosphatase GEP4, mitochondrial (GEP4)
4. PG(16:0/16:0) + CDP-DG(18:1(11Z)/20:0) => Cytidine monophosphate + Hydrogen Ion + CL(12:0/14:1(11Z)/18:1(11Z)/20:0); enzyme: Cardiolipin synthase (CRD1)
5. CL(12:0/14:1(11Z)/18:1(11Z)/20:0) => 1-MLCL(0:0/16:0/16:0/16:0); enzyme: Cld1p (N1P9W4)
6. 2-MLCL(16:0/16:0/16:0/0:0) => CL(12:0/14:1(11Z)/18:1(11Z)/20:0); enzyme: Taz1p (N1NWI7)

Pathway: Cardiolipin Biosynthesis CL(12:0/14:1(11Z)/18:1(11Z)/20:0) (PW006494)